Organism: Escherichia coli (strain K12)
Category: Metabolite Pathway / Metabolic
Propagated by homology from SMP0631102

## Description
Phospholipids are membrane components in E. coli. The major phospholipids of E. coli are phosphatidylethanolamine, phosphatidylglycerol, and cardiolipin. All phospholipids contain sn-glycerol-3-phosphate esterified with fatty acids at the sn-1 and sn-2 positions. The reaction starts from a glycerone phosphate (dihydroxyacetone phosphate) produced in glycolysis. The glycerone phosphate is transformed into an sn-glycerol 3-phosphate (glycerol 3 phosphate) by NADPH-driven glycerol-3-phosphate dehydrogenase. sn-Glycerol 3-phosphate is transformed to a 1-acyl-sn-glycerol 3-phosphate (lysophosphatidic acid). This can be achieved by an sn-glycerol-3-phosphate acyltransferase that interacts either with a long-chain acyl-CoA or with an acyl-[acp]. The 1-acyl-sn-glycerol 3-phosphate is transformed into a 1,2-diacyl-sn-glycerol 3-phosphate (phosphatidic acid) through a 1-acylglycerol-3-phosphate O-acyltransferase. This compound is then converted into a CPD-diacylglycerol through a CTP phosphatidate cytididyltransferase. CPD-diacylglycerol can be transformed either into an L-1-phosphatidylserine or an L-1-phosphatidylglycerol-phosphate through a phosphatidylserine synthase or a phosphatidylglycerophosphate synthase, respectively. The L-1-phosphatidylserine transforms into L-1-phosphatidylethanolamine through a phosphatidylserine decarboxylase. On the other hand, L-1-phosphatidylglycerol-phosphate gets transformed into an L-1-phosphatidyl-glycerol through a phosphatidylglycerophosphatase. These 2 products combine to produce a cardiolipin and an ethanolamine. The L-1 phosphatidyl-glycerol can also interact with cardiolipin synthase resulting in a glycerol and a cardiolipin.

## References
PMID 8905232, PMID 9278503, PMID 16738553, PMID 3003065, PMID 8195097, PMID 9097040, PMID 2846510

Pathway: Cardiolipin Biosynthesis CL(19:iso/16:0/19:iso/16:0) (SMP0668678)